Model Exported from COBRA Toolbox (emilpaulitz/PCM): MetaCyc:L-arginine degradation VI (arginase 2 pathway)
Organism: an organism or community that the file does not name
3 reactions and 1 gene.

1. (spontaneous)
   L-glutamic <-> H2O, water + H+, proton + (S)-1-pyrroline-5-carboxylate  (chloroplast)

2. L-arginine amidinohydrolase, EC 3.5.3.1
   H2O, water + L-Arginine <-> L-Ornithine + Urea  (chloroplast)
   Genes: lcl_JAMSHJ010000007.1_prot_KAI5391609.1_9205
   Note: Imported from aragem model, gpr from Uniprot

3. L-ornithine:2-oxo-acid aminotransferase, EC 2.6.1.13
   alpha-Ketoglutarate, 2-Oxoglutarate + L-Ornithine + H+, proton <-> Glutamate + L-glutamic  (chloroplast)
   Note: Evidence and GPR from Uniprot or BRENDA